Nitrogen metabolism in Gardnerella vaginalis
Subsystem of 2702.191 (emmamglass/Gardnerella_Pangenome), a genome-scale metabolic model of Gardnerella vaginalis. It holds 3 reactions and 5 genes.
The model file names no subsystems; reactions are grouped by the subsystem or pathway that their identifiers have in BiGG, VMH, KEGG or MetaCyc, so a group may be only a fragment of its pathway.
The model names genes by KEGG entries, such as gvh:HMPREF9231_0806. These are probably homologs, not this organism's own genes.

1. ATP:carbamate phosphotransferase, EC 2.7.2.2
   Carbamate + ATP <-> ADP + Carbamoylphosphate  (cytosol)
   Genes: gvh:HMPREF9231_0806 or gvg:HMPREF0421_20757 or haxi:HAALTHF_04080n

2. ammonium-hydroxide:NADP+ oxidoreductase, EC 1.7.1.4
   Nitrite + 3 NADH + 4 H+ -> NH4OH + H2O + 3 NAD  (cytosol)
   Genes: mah:MEALZ_2286

3. reduced ferredoxin:dinitrogen oxidoreductase (ATP-hydrolysing), EC 1.18.6.1
   N2 + 16 H2O + 16 ATP + 8 Reducedferredoxin <-> H2 + 16 ADP + 16 Phosphate + 2 NH3 + 6 H+ + 8 Oxidizedferredoxin  (cytosol)
   Genes: cyp:PCC8801_1785